One subsystem of 230 (emmaatlls/git_repository_emma), a genome-scale metabolic model of an organism or community that the file does not name: 16 reactions and 23 genes.
The model file names no subsystems; reactions are grouped by the subsystem or pathway that their identifiers have in BiGG, VMH, KEGG or MetaCyc, so a group may be only a fragment of its pathway.

- L-Aspartate + ATP ⇌ 4-Phospho-L-aspartate + ADP in the cytosol. Aspartate kinase (EC 2.7.2.4), encoded by OLAFBI_02654 or OLAFBI_03538 or OLAFBI_04747. Rhea 23776, 23777; KEGG R00480; MetaNetX MNXR96085.
- L-Aspartate 4-semialdehyde + NADP+ + Phosphate ⇌ 4-Phospho-L-aspartate + H+ + NADPH in the cytosol. Aspartate-semialdehyde dehydrogenase (EC 1.2.1.11), encoded by OLAFBI_03363. Rhea 24284, 24285; KEGG R02291; MetaNetX MNXR96039.
- L-Allo-threonine + NADP+ ⇌ L-2-Amino-3-oxobutanoate + H+ + NADPH in the cytosol. L-allo-threonine dehydrogenase (EC 1.1.1.381), encoded by OLAFBI_02775. Rhea 30055, 30056; KEGG R10851; MetaNetX MNXR96121.
- L-Homoserine + NADP+ ⇌ L-Aspartate 4-semialdehyde + H+ + NADPH in the cytosol. Homoserine dehydrogenase (NADPH) (EC 1.1.1.3), encoded by OLAFBI_03538 or OLAFBI_03539 or OLAFBI_04747. Rhea 15761, 15762; KEGG R01775; MetaNetX MNXR100734.
- L-Aspartate 4-semialdehyde + Pyruvate → 2,3-Dihydrodipicolinate + 2 H2O + H+ in the cytosol. Dihydrodipicolinate synthase, encoded by OLAFBI_00129 or OLAFBI_02294. Rhea 14845, 14846; MetaNetX MNXR125801.
- 2,3-Dihydrodipicolinate + H+ + NADPH → NADP+ + 2,3,4,5-Tetrahydrodipicolinate in the cytosol. Dihydrodipicolinate reductase (NADPH) (EC 1.3.1.26), encoded by OLAFBI_00260 or OLAFBI_02282. MetaNetX MNXR134418.
- H2O + Succinyl-CoA + 2,3,4,5-Tetrahydrodipicolinate → CoA + N-Succinyl-2-L-amino-6-oxoheptanedioate in the cytosol. Tetrahydrodipicolinate succinylase (EC 2.3.1.117), encoded by OLAFBI_02389 or OLAFBI_04696. Rhea 17325, 17326; KEGG R04365; MetaNetX MNXR104806.
- 2-Oxoglutarate + N-Succinyl-LL-2,6-diaminoheptanedioate ⇌ L-Glutamate + N-Succinyl-2-L-amino-6-oxoheptanedioate in the cytosol. Succinyldiaminopimelate transaminase (EC 2.6.1.17), encoded by OLAFBI_00001 or OLAFBI_01654 or OLAFBI_02635. Rhea 11960, 11961; KEGG R04475; MetaNetX MNXR104301.
- ATP + L-Homoserine → ADP + H+ + O-Phospho-L-homoserine in the cytosol. Homoserine kinase (EC 2.7.1.39), encoded by OLAFBI_04746. Rhea 13985, 13986; KEGG R01771; MetaNetX MNXR100737.
- H2O + O-Phospho-L-homoserine → Phosphate + L-Threonine in the cytosol. Threonine synthase (EC 4.2.3.1), encoded by OLAFBI_04745. Rhea 10840, 10841; KEGG R01466; MetaNetX MNXR104846.
- L-Threonine → Acetaldehyde + Glycine in the cytosol. Threonine aldolase (EC 4.1.2.48, 4.1.2.5), encoded by OLAFBI_00187 or OLAFBI_04721. Rhea 19625, 19626; KEGG R00751; MetaNetX MNXR104833.
- H2O + N-Succinyl-LL-2,6-diaminoheptanedioate → LL-2,6-Diaminoheptanedioate + Succinate in the cytosol. Succinyl-diaminopimelate desuccinylase (EC 3.5.1.18), no gene assigned. Rhea 22608, 22609; KEGG R02734; MetaNetX MNXR104300.
- LL-2,6-Diaminoheptanedioate ⇌ Meso-2,6-Diaminoheptanedioate in the cytosol. Diaminopimelate epimerase (EC 5.1.1.7), encoded by OLAFBI_02078. Rhea 15393, 15394; KEGG R02735; MetaNetX MNXR97143.
- Meso-2,6-Diaminoheptanedioate + H+ → CO2 + L-Lysine in the cytosol. Diaminopimelate decarboxylase (EC 4.1.1.20), encoded by OLAFBI_00670 or OLAFBI_04322. Rhea 15101, 15102; KEGG R00451; MetaNetX MNXR97141.
- H+ + L-Lysine → 1,5-Diaminopentane + CO2 in the cytosol. Lysine decarboxylase (EC 4.1.1.18), encoded by OLAFBI_01441. Rhea 22352, 22353; KEGG R00462; MetaNetX MNXR101256.
- L-Allo-threonine → Acetaldehyde + Glycine in the cytosol. L-allo-Threonine Aldolase, encoded by OLAFBI_00187 or OLAFBI_04721.

Subsystem: Threonine and Lysine Metabolism